Aminobenzoate degradation in Ruminococcus sp. SR1/5
Subsystem of Path2Models BMID000000142583, a genome-scale metabolic model of Ruminococcus sp. SR1/5. It holds 1 reaction and 1 gene.
The model assigns no subsystems; reactions are grouped by the KEGG pathway of their KEGG reaction, so a group may be only a fragment of its pathway. Arrows are two-way because the pipeline did not curate directions.

1. Benzoyl phosphate phosphohydrolase (MNXR59251_i), EC 3.6.1.7
   H2O + Benzoyl phosphate ⇌ 2 H(+) + benzoate + phosphate  (intracellular)
   Genes: CK1_15480